A KEGG organism pathway
Organism: Rubrivivax gelatinosus (Prokaryotes > Bacteria > Betaproteobacteria > Rubrivivax)
Genes are placed on KEGG's reference pathway by orthology. The organism may not use every step.

Reaction sequence 1
(1) Pyruvate => (S)-2-Acetolactate. (S)-2-Acetolactate + CO2 <=> 2 Pyruvate (R00226, EC 2.2.1.6). Catalysed by acetolactate synthase I/II/III large subunit: ilvI (RGE_28070), RGE_32390, RGE_37010; acetolactate synthase I/III small subunit: ilvH (RGE_28060).
(2) (S)-2-Acetolactate <=> 3-Hydroxy-3-methyl-2-oxobutanoic acid (R05071, EC 1.1.1.86). Catalysed by ketol-acid reductoisomerase: ilvC (RGE_28050).
(3) 3-Hydroxy-3-methyl-2-oxobutanoic acid => (R)-2,3-Dihydroxy-3-methylbutanoate. (R)-2,3-Dihydroxy-3-methylbutanoate + NADP+ <=> 3-Hydroxy-3-methyl-2-oxobutanoic acid + NADPH + H+ (R04440, EC 1.1.1.86). Catalysed by ketol-acid reductoisomerase: ilvC.
- Alternative to steps 2-3: (S)-2-Acetolactate => (R)-2,3-Dihydroxy-3-methylbutanoate. (R)-2,3-Dihydroxy-3-methylbutanoate + NADP+ <=> (S)-2-Acetolactate + NADPH + H+ (R04439, EC 1.1.1.86). Catalysed by ketol-acid reductoisomerase: ilvC.
(4) (R)-2,3-Dihydroxy-3-methylbutanoate => 3-Methyl-2-oxobutanoic acid. (R)-2,3-Dihydroxy-3-methylbutanoate <=> 3-Methyl-2-oxobutanoic acid + H2O (R04441, EC 4.2.1.9). Catalysed by dihydroxy-acid dehydratase: ilvD (RGE_17640).
(5) 3-Methyl-2-oxobutanoic acid <=> L-Valine. L-Valine + 2-Oxoglutarate <=> 3-Methyl-2-oxobutanoic acid + L-Glutamate (R01214, EC 2.6.1.42). Catalysed by branched-chain amino acid aminotransferase: ilvE (RGE_01640), RGE_12190.
(6) New starting compound: 2-Oxobutanoate => (S)-2-Aceto-2-hydroxybutanoate. Pyruvate + 2-Oxobutanoate <=> (S)-2-Aceto-2-hydroxybutanoate + CO2 (R08648, EC 2.2.1.6). Catalysed by acetolactate synthase I/II/III large subunit: ilvI, RGE_32390, RGE_37010; acetolactate synthase I/III small subunit: ilvH.
(7) (S)-2-Aceto-2-hydroxybutanoate <=> (R)-3-Hydroxy-3-methyl-2-oxopentanoate (R05069, EC 1.1.1.86). Catalysed by ketol-acid reductoisomerase: ilvC.
(8) (R)-3-Hydroxy-3-methyl-2-oxopentanoate => (R)-2,3-Dihydroxy-3-methylpentanoate. (R)-2,3-Dihydroxy-3-methylpentanoate + NADP+ <=> (R)-3-Hydroxy-3-methyl-2-oxopentanoate + NADPH + H+ (R05068, EC 1.1.1.86). Catalysed by ketol-acid reductoisomerase: ilvC.
(9) (R)-2,3-Dihydroxy-3-methylpentanoate => (S)-3-Methyl-2-oxopentanoic acid. (R)-2,3-Dihydroxy-3-methylpentanoate <=> (S)-3-Methyl-2-oxopentanoic acid + H2O (R05070, EC 4.2.1.9). Catalysed by dihydroxy-acid dehydratase: ilvD.
(10) (S)-3-Methyl-2-oxopentanoic acid <=> L-Isoleucine. L-Isoleucine + 2-Oxoglutarate <=> (S)-3-Methyl-2-oxopentanoic acid + L-Glutamate (R02199, EC 2.6.1.42). Catalysed by branched-chain amino acid aminotransferase: ilvE, RGE_12190.

Reaction sequence 2
(1) L-Aspartate => 4-Phospho-L-aspartate. ATP + L-Aspartate <=> ADP + 4-Phospho-L-aspartate (R00480, EC 2.7.2.4). Catalysed by aspartate kinase: lysC (RGE_31600).
(2) 4-Phospho-L-aspartate => L-Aspartate 4-semialdehyde. L-Aspartate 4-semialdehyde + Orthophosphate + NADP+ <=> 4-Phospho-L-aspartate + NADPH + H+ (R02291, EC 1.2.1.11). Catalysed by aspartate-semialdehyde dehydrogenase: asd (RGE_12500).
(3) L-Aspartate 4-semialdehyde => (2S,4S)-4-Hydroxy-2,3,4,5-tetrahydrodipicolinate. L-Aspartate 4-semialdehyde + Pyruvate <=> (2S,4S)-4-Hydroxy-2,3,4,5-tetrahydrodipicolinate + H2O (R10147, EC 4.3.3.7). Catalysed by 4-hydroxy-tetrahydrodipicolinate synthase: RGE_05250, dapA (RGE_34810).
(4) (2S,4S)-4-Hydroxy-2,3,4,5-tetrahydrodipicolinate => 2,3,4,5-Tetrahydrodipicolinate. 2,3,4,5-Tetrahydrodipicolinate + NAD+ + H2O <=> (2S,4S)-4-Hydroxy-2,3,4,5-tetrahydrodipicolinate + NADH + H+ (R04198, EC 1.17.1.8). Catalysed by 4-hydroxy-tetrahydrodipicolinate reductase: dapB (RGE_45130). Alternatively: 2,3,4,5-Tetrahydrodipicolinate + NADP+ + H2O <=> (2S,4S)-4-Hydroxy-2,3,4,5-tetrahydrodipicolinate + NADPH + H+ (R04199, EC 1.17.1.8). Catalysed by 4-hydroxy-tetrahydrodipicolinate reductase: dapB.
(5) 2,3,4,5-Tetrahydrodipicolinate => N-Succinyl-2-L-amino-6-oxoheptanedioate. Succinyl-CoA + 2,3,4,5-Tetrahydrodipicolinate + H2O <=> CoA + N-Succinyl-2-L-amino-6-oxoheptanedioate (R04365, EC 2.3.1.117). Catalysed by 2,3,4,5-tetrahydropyridine-2,6-dicarboxylate N-succinyltransferase: dapD (RGE_24050).
(6) N-Succinyl-2-L-amino-6-oxoheptanedioate => N-Succinyl-LL-2,6-diaminoheptanedioate. N-Succinyl-LL-2,6-diaminoheptanedioate + 2-Oxoglutarate <=> N-Succinyl-2-L-amino-6-oxoheptanedioate + L-Glutamate (R04475, EC 2.6.1.17). Catalysed by acetylornithine/N-succinyldiaminopimelate aminotransferase: argD (RGE_13330), RGE_37050; N-succinyldiaminopimelate aminotransferase: dapC (RGE_24060).
(7) N-Succinyl-LL-2,6-diaminoheptanedioate => LL-2,6-Diaminoheptanedioate. N-Succinyl-LL-2,6-diaminoheptanedioate + H2O <=> Succinate + LL-2,6-Diaminoheptanedioate (R02734, EC 3.5.1.18). Catalysed by succinyl-diaminopimelate desuccinylase: RGE_19020, dapE (RGE_24030).
(8) LL-2,6-Diaminoheptanedioate <=> meso-2,6-Diaminoheptanedioate (R02735, EC 5.1.1.7). Catalysed by diaminopimelate epimerase: dapF (RGE_05120).
(9) meso-2,6-Diaminoheptanedioate => L-Lysine. meso-2,6-Diaminoheptanedioate <=> L-Lysine + CO2 (R00451, EC 4.1.1.20). Catalysed by diaminopimelate decarboxylase: lysA (RGE_08130).

Reaction sequence 3
(1) 5-Phospho-alpha-D-ribose 1-diphosphate => 1-(5-Phospho-D-ribosyl)-ATP. 1-(5-Phospho-D-ribosyl)-ATP + Diphosphate <=> ATP + 5-Phospho-alpha-D-ribose 1-diphosphate (R01071, EC 2.4.2.17). Catalysed by ATP phosphoribosyltransferase: hisG (RGE_08580); ATP phosphoribosyltransferase regulatory subunit: hisZ (RGE_27460).
(2) 1-(5-Phospho-D-ribosyl)-ATP => Phosphoribosyl-AMP. 1-(5-Phospho-D-ribosyl)-ATP + H2O <=> Phosphoribosyl-AMP + Diphosphate (R04035, EC 3.6.1.31). Catalysed by phosphoribosyl-ATP pyrophosphohydrolase: hisE (RGE_10370).
(3) Phosphoribosyl-AMP => 5-(5-Phospho-D-ribosylaminoformimino)-1-(5-phosphoribosyl)-imidazole-4-carboxamide. Phosphoribosyl-AMP + H2O <=> 5-(5-Phospho-D-ribosylaminoformimino)-1-(5-phosphoribosyl)-imidazole-4-carboxamide (R04037, EC 3.5.4.19). Catalysed by phosphoribosyl-AMP cyclohydrolase: hisI (RGE_10360).
(4) 5-(5-Phospho-D-ribosylaminoformimino)-1-(5-phosphoribosyl)-imidazole-4-carboxamide <=> N-(5'-Phospho-D-1'-ribulosylformimino)-5-amino-1-(5''-phospho-D-ribosyl)-4-imidazolecarboxamide (R04640, EC 5.3.1.16). Catalysed by phosphoribosylformimino-5-aminoimidazole carboxamide ribotide isomerase: hisA (RGE_08630).
(5) N-(5'-Phospho-D-1'-ribulosylformimino)-5-amino-1-(5''-phospho-D-ribosyl)-4-imidazolecarboxamide => D-erythro-1-(Imidazol-4-yl)glycerol 3-phosphate. N-(5'-Phospho-D-1'-ribulosylformimino)-5-amino-1-(5''-phospho-D-ribosyl)-4-imidazolecarboxamide + L-Glutamine <=> D-erythro-1-(Imidazol-4-yl)glycerol 3-phosphate + 1-(5'-Phosphoribosyl)-5-amino-4-imidazolecarboxamide + L-Glutamate (R04558, EC 4.3.2.10). Catalysed by imidazole glycerol-phosphate synthase subunit HisF: hisF (RGE_08640); imidazole glycerol-phosphate synthase subunit HisH: hisH (RGE_08620).
(6) D-erythro-1-(Imidazol-4-yl)glycerol 3-phosphate => 3-(Imidazol-4-yl)-2-oxopropyl phosphate. D-erythro-1-(Imidazol-4-yl)glycerol 3-phosphate <=> 3-(Imidazol-4-yl)-2-oxopropyl phosphate + H2O (R03457, EC 4.2.1.19). Catalysed by imidazoleglycerol-phosphate dehydratase: hisB (RGE_08610).
(7) 3-(Imidazol-4-yl)-2-oxopropyl phosphate => L-Histidinol phosphate. L-Histidinol phosphate + 2-Oxoglutarate <=> 3-(Imidazol-4-yl)-2-oxopropyl phosphate + L-Glutamate (R03243, EC 2.6.1.9). Catalysed by histidinol-phosphate aminotransferase: hisC (RGE_08600), hisC (RGE_25530), RGE_28890.
(8) L-Histidinol phosphate => L-Histidinol. L-Histidinol phosphate + H2O <=> L-Histidinol + Orthophosphate (R03013, EC 3.1.3.15). Catalysed by histidinol-phosphatase: RGE_13390.
(9) L-Histidinol => L-Histidinal. L-Histidinol + NAD+ <=> L-Histidinal + NADH + H+ (R03012, EC 1.1.1.23). Catalysed by histidinol dehydrogenase: hisD (RGE_08590).
(10) L-Histidinal => L-Histidine. L-Histidinal + H2O + NAD+ <=> L-Histidine + NADH + H+ (R01163, EC 1.1.1.23). Catalysed by histidinol dehydrogenase: hisD.

Reaction sequence 4
(1) Phosphoenolpyruvate + D-Erythrose 4-phosphate => 2-Dehydro-3-deoxy-D-arabino-heptonate 7-phosphate. Phosphoenolpyruvate + D-Erythrose 4-phosphate + H2O <=> 2-Dehydro-3-deoxy-D-arabino-heptonate 7-phosphate + Orthophosphate (R01826, EC 2.5.1.54). Catalysed by 3-deoxy-7-phosphoheptulonate synthase: aroG (RGE_00680), aroG (RGE_10960).
(2) 2-Dehydro-3-deoxy-D-arabino-heptonate 7-phosphate => 3-Dehydroquinate. 2-Dehydro-3-deoxy-D-arabino-heptonate 7-phosphate <=> 3-Dehydroquinate + Orthophosphate (R03083, EC 4.2.3.4). Catalysed by 3-dehydroquinate synthase: aroB (RGE_08250).
(3) 3-Dehydroquinate => 3-Dehydroshikimate. 3-Dehydroquinate <=> 3-Dehydroshikimate + H2O (R03084, EC 4.2.1.10). Catalysed by 3-dehydroquinate dehydratase II: aroQ (RGE_14310).
(4) 3-Dehydroshikimate => Shikimate. Shikimate + NADP+ <=> 3-Dehydroshikimate + NADPH + H+ (R02413, EC 1.1.1.25). Catalysed by shikimate dehydrogenase: aroE (RGE_42210).
(5) Shikimate => Shikimate 3-phosphate. ATP + Shikimate <=> ADP + Shikimate 3-phosphate (R02412, EC 2.7.1.71). Catalysed by shikimate kinase: aroK (RGE_08240).
(6) Shikimate 3-phosphate => 5-O-(1-Carboxyvinyl)-3-phosphoshikimate. Phosphoenolpyruvate + Shikimate 3-phosphate <=> Orthophosphate + 5-O-(1-Carboxyvinyl)-3-phosphoshikimate (R03460, EC 2.5.1.19). Catalysed by 3-phosphoshikimate 1-carboxyvinyltransferase: aroA (RGE_13880).
(7) 5-O-(1-Carboxyvinyl)-3-phosphoshikimate => Chorismate. 5-O-(1-Carboxyvinyl)-3-phosphoshikimate <=> Chorismate + Orthophosphate (R01714, EC 4.2.3.5). Catalysed by chorismate synthase: aroC (RGE_15840).

Reaction sequence 5
(1) Chorismate => Anthranilate. Chorismate + Ammonia <=> Anthranilate + Pyruvate + H2O (R00985, EC 4.1.3.27). Catalysed by anthranilate synthase component I: trpE (RGE_03080); anthranilate synthase component II: trpG (RGE_03090). Alternatively: Chorismate + L-Glutamine <=> Anthranilate + Pyruvate + L-Glutamate (R00986, EC 4.1.3.27). Catalysed by anthranilate synthase component I: trpE; anthranilate synthase component II: trpG.
(2) Anthranilate => N-(5-Phospho-D-ribosyl)anthranilate. N-(5-Phospho-D-ribosyl)anthranilate + Diphosphate <=> Anthranilate + 5-Phospho-alpha-D-ribose 1-diphosphate (R01073, EC 2.4.2.18). Catalysed by anthranilate phosphoribosyltransferase: trpD (RGE_03100).
(3) N-(5-Phospho-D-ribosyl)anthranilate <=> 1-(2-Carboxyphenylamino)-1-deoxy-D-ribulose 5-phosphate (R03509, EC 5.3.1.24). Catalysed by phosphoribosylanthranilate isomerase: trpF (RGE_12530), trpF (RGE_45770).
(4) 1-(2-Carboxyphenylamino)-1-deoxy-D-ribulose 5-phosphate => Indoleglycerol phosphate. 1-(2-Carboxyphenylamino)-1-deoxy-D-ribulose 5-phosphate <=> Indoleglycerol phosphate + CO2 + H2O (R03508, EC 4.1.1.48). Catalysed by indole-3-glycerol phosphate synthase: trpC (RGE_03110).
(5) Indoleglycerol phosphate => L-Tryptophan. L-Serine + Indoleglycerol phosphate <=> L-Tryptophan + D-Glyceraldehyde 3-phosphate + H2O (R02722, EC 4.2.1.20). Catalysed by tryptophan synthase alpha chain: trpA (RGE_12550); tryptophan synthase beta chain: trpB (RGE_12540); tryptophan synthase beta chain: RGE_26940.

Reaction sequence 6
(1) L-Glutamate => N-Acetyl-L-glutamate. Acetyl-CoA + L-Glutamate <=> CoA + N-Acetyl-L-glutamate (R00259, EC 2.3.1.1). Catalysed by glutamate N-acetyltransferase / amino-acid N-acetyltransferase: argJ (RGE_10570); amino-acid N-acetyltransferase: argA (RGE_26990).
(2) N-Acetyl-L-glutamate => N-Acetyl-L-glutamate 5-phosphate. ATP + N-Acetyl-L-glutamate <=> ADP + N-Acetyl-L-glutamate 5-phosphate (R02649, EC 2.7.2.8). Catalysed by acetylglutamate kinase: argB (RGE_10290).
(3) N-Acetyl-L-glutamate 5-phosphate => N-Acetyl-L-glutamate 5-semialdehyde. N-Acetyl-L-glutamate 5-semialdehyde + Orthophosphate + NADP+ <=> N-Acetyl-L-glutamate 5-phosphate + NADPH + H+ (R03443, EC 1.2.1.38). Catalysed by N-acetyl-gamma-glutamyl-phosphate reductase: argC (RGE_00600).
(4) N-Acetyl-L-glutamate 5-semialdehyde => N-Acetylornithine. N-Acetylornithine + 2-Oxoglutarate <=> N-Acetyl-L-glutamate 5-semialdehyde + L-Glutamate (R02283, EC 2.6.1.11). Catalysed by acetylornithine/N-succinyldiaminopimelate aminotransferase: argD, RGE_37050.
(5) N-Acetylornithine => L-Ornithine. N-Acetylornithine + H2O <=> Acetate + L-Ornithine (R00669, EC 3.5.1.16). Catalysed by acetylornithine deacetylase: argE (RGE_13650). Alternatively: N-Acetylornithine + L-Glutamate <=> L-Ornithine + N-Acetyl-L-glutamate (R02282, EC 2.3.1.35). Catalysed by glutamate N-acetyltransferase / amino-acid N-acetyltransferase: argJ.

Reaction sequence 7
(1) Glycerone phosphate <=> D-Glyceraldehyde 3-phosphate. D-Glyceraldehyde 3-phosphate <=> Glycerone phosphate (R01015, EC 5.3.1.1). Catalysed by triosephosphate isomerase (TIM): tpiA (RGE_15550).
(2) D-Glyceraldehyde 3-phosphate <=> 3-Phospho-D-glyceroyl phosphate. D-Glyceraldehyde 3-phosphate + Orthophosphate + NAD+ <=> 3-Phospho-D-glyceroyl phosphate + NADH + H+ (R01061, EC 1.2.1.12). Catalysed by glyceraldehyde 3-phosphate dehydrogenase (phosphorylating): cbbG (RGE_44760).
(3) 3-Phospho-D-glyceroyl phosphate <=> 3-Phospho-D-glycerate. ATP + 3-Phospho-D-glycerate <=> ADP + 3-Phospho-D-glyceroyl phosphate (R01512, EC 2.7.2.3). Catalysed by phosphoglycerate kinase: pgk (RGE_04620).
(4) 3-Phospho-D-glycerate <=> 2-Phospho-D-glycerate. 2-Phospho-D-glycerate <=> 3-Phospho-D-glycerate (R01518, EC 5.4.2.11). Catalysed by 2,3-bisphosphoglycerate-dependent phosphoglycerate mutase: gpmA (RGE_41950); 2,3-bisphosphoglycerate-dependent phosphoglycerate mutase: gpmB (RGE_44310), gpmB (RGE_46250).
(5) 2-Phospho-D-glycerate <=> Phosphoenolpyruvate. 2-Phospho-D-glycerate <=> Phosphoenolpyruvate + H2O (R00658, EC 4.2.1.11). Catalysed by enolase 1/2/3: eno (RGE_14990).
(6) Phosphoenolpyruvate => Pyruvate. ATP + Pyruvate <=> ADP + Phosphoenolpyruvate (R00200, EC 2.7.1.40). Catalysed by pyruvate kinase: pyk (RGE_04640), RGE_22610.

Reaction sequence 8
(1) L-Aspartate => 4-Phospho-L-aspartate. Reaction R00480 (lysC), as in step 1 of reaction sequence 2.
(2) 4-Phospho-L-aspartate => L-Aspartate 4-semialdehyde. Reaction R02291 (asd), as in step 2 of reaction sequence 2.
(3) L-Aspartate 4-semialdehyde => L-Homoserine. L-Homoserine + NAD+ <=> L-Aspartate 4-semialdehyde + NADH + H+ (R01773, EC 1.1.1.3). Catalysed by homoserine dehydrogenase: hom (RGE_32590). Alternatively: L-Homoserine + NADP+ <=> L-Aspartate 4-semialdehyde + NADPH + H+ (R01775, EC 1.1.1.3). Catalysed by homoserine dehydrogenase: hom.
(4) L-Homoserine => O-Phospho-L-homoserine. ATP + L-Homoserine <=> ADP + O-Phospho-L-homoserine (R01771, EC 2.7.1.39). Catalysed by phosphoserine / homoserine phosphotransferase: thrH (RGE_32950); homoserine kinase type II: thrB (RGE_33890).
(5) O-Phospho-L-homoserine => L-Threonine. O-Phospho-L-homoserine + H2O <=> L-Threonine + Orthophosphate (R01466, EC 4.2.3.1). Catalysed by threonine synthase: thrC (RGE_32580).

Reaction sequence 9
(1) D-Fructose 6-phosphate + D-Glyceraldehyde 3-phosphate <=> D-Erythrose 4-phosphate + D-Xylulose 5-phosphate (R01067, EC 2.2.1.1). Catalysed by transketolase: tkt (RGE_36000), tkt (RGE_44770).
(2) D-Erythrose 4-phosphate + D-Fructose 6-phosphate <=> Sedoheptulose 7-phosphate + D-Glyceraldehyde 3-phosphate. Sedoheptulose 7-phosphate + D-Glyceraldehyde 3-phosphate <=> D-Erythrose 4-phosphate + D-Fructose 6-phosphate (R08575, EC 2.2.1.2). Catalysed by transaldolase: tal (RGE_08400).
(3) Sedoheptulose 7-phosphate + D-Glyceraldehyde 3-phosphate <=> D-Ribose 5-phosphate + D-Xylulose 5-phosphate (R01641, EC 2.2.1.1). Catalysed by transketolase: tkt.
(4) D-Xylulose 5-phosphate <=> D-Ribulose 5-phosphate. D-Ribulose 5-phosphate <=> D-Xylulose 5-phosphate (R01529, EC 5.1.3.1). Catalysed by ribulose-phosphate 3-epimerase: rpe (RGE_02940), cbbE (RGE_36040).
(5) D-Ribulose 5-phosphate <=> D-Ribose 5-phosphate. D-Ribose 5-phosphate <=> D-Ribulose 5-phosphate (R01056, EC 5.3.1.6). Catalysed by ribose 5-phosphate isomerase A: rpiA (RGE_16160).

Reaction sequence 10
(1) 3-Phospho-D-glycerate <=> 3-Phosphonooxypyruvate. 3-Phospho-D-glycerate + NAD+ <=> 3-Phosphonooxypyruvate + NADH + H+ (R01513, EC 1.1.1.95). Catalysed by D-3-phosphoglycerate dehydrogenase / 2-oxoglutarate reductase: RGE_32770.
(2) 3-Phosphonooxypyruvate <=> O-Phospho-L-serine. O-Phospho-L-serine + 2-Oxoglutarate <=> 3-Phosphonooxypyruvate + L-Glutamate (R04173, EC 2.6.1.52). Catalysed by phosphoserine aminotransferase: serC (RGE_11820).
(3) O-Phospho-L-serine => L-Serine. O-Phospho-L-serine + H2O <=> L-Serine + Orthophosphate (R00582, EC 3.1.3.3). Catalysed by phosphoserine phosphatase: serB (RGE_26930); phosphoserine / homoserine phosphotransferase: thrH.

Reaction sequence 11
(1) Chorismate <=> Prephenate (R01715, EC 5.4.99.5). Catalysed by chorismate mutase / prephenate dehydratase: pheA (RGE_13900).
(2) Prephenate => Phenylpyruvate. Prephenate <=> Phenylpyruvate + H2O + CO2 (R01373, EC 4.2.1.51). Catalysed by chorismate mutase / prephenate dehydratase: pheA.
(3) Phenylpyruvate => L-Phenylalanine. L-Phenylalanine + 2-Oxoglutarate <=> Phenylpyruvate + L-Glutamate (R00694, EC 2.6.1.1, 2.6.1.57, 2.6.1.9). Catalysed by aspartate aminotransferase: RGE_30830; histidinol-phosphate aminotransferase: hisC, RGE_28890; aromatic-amino-acid transaminase: tyrB (RGE_01740), RGE_15380.

Reaction sequence 12
(1) Chorismate => Prephenate. Reaction R01715 (pheA), as in step 1 of reaction sequence 11.
(2) Prephenate => 3-(4-Hydroxyphenyl)pyruvate. Prephenate + NAD+ <=> 3-(4-Hydroxyphenyl)pyruvate + CO2 + NADH + H+ (R01728, EC 1.3.1.12). Catalysed by prephenate dehydrogenase: tyrA (RGE_13890).
(3) 3-(4-Hydroxyphenyl)pyruvate => L-Tyrosine. L-Tyrosine + 2-Oxoglutarate <=> 3-(4-Hydroxyphenyl)pyruvate + L-Glutamate (R00734, EC 2.6.1.1, 2.6.1.57, 2.6.1.9). Catalysed by aspartate aminotransferase: RGE_30830; histidinol-phosphate aminotransferase: hisC, RGE_28890; aromatic-amino-acid transaminase: tyrB, RGE_15380.

Reaction sequence 13
(1) Oxaloacetate + Acetyl-CoA => Citrate. Citrate + CoA <=> Acetyl-CoA + H2O + Oxaloacetate (R00351, EC 2.3.3.1). Catalysed by citrate synthase: gltA (RGE_12310), RGE_29810.
(2) Citrate => Isocitrate. Citrate <=> cis-Aconitate + H2O (R01325, EC 4.2.1.3). Catalysed by aconitate hydratase: acnA (RGE_38310); aconitate hydratase 2 / 2-methylisocitrate dehydratase: acnB (RGE_12220). Then: Isocitrate <=> cis-Aconitate + H2O (R01900, EC 4.2.1.3). Catalysed by aconitate hydratase: acnA; aconitate hydratase 2 / 2-methylisocitrate dehydratase: acnB. Alternatively: Citrate <=> Isocitrate (R01324, EC 4.2.1.3). Catalysed by aconitate hydratase: acnA; aconitate hydratase 2 / 2-methylisocitrate dehydratase: acnB.
(3) Isocitrate => 2-Oxoglutarate. Isocitrate + NADP+ <=> Oxalosuccinate + NADPH + H+ (R01899, EC 1.1.1.42). Catalysed by isocitrate dehydrogenase: icd (RGE_31820). Then: Oxalosuccinate <=> 2-Oxoglutarate + CO2 (R00268, EC 1.1.1.42). Catalysed by isocitrate dehydrogenase: icd. Alternatively: Isocitrate + NADP+ <=> 2-Oxoglutarate + CO2 + NADPH + H+ (R00267, EC 1.1.1.42). Catalysed by isocitrate dehydrogenase: icd.

Reaction sequence 14
(1) L-Glutamate => L-Glutamyl 5-phosphate. ATP + L-Glutamate <=> ADP + L-Glutamyl 5-phosphate (R00239, EC 2.7.2.11). Catalysed by glutamate 5-kinase: proB (RGE_42520).
(2) L-Glutamyl 5-phosphate => L-Glutamate 5-semialdehyde. L-Glutamate 5-semialdehyde + Orthophosphate + NADP+ <=> L-Glutamyl 5-phosphate + NADPH + H+ (R03313, EC 1.2.1.41). Catalysed by glutamate-5-semialdehyde dehydrogenase: proA (RGE_44680).
(3) L-Glutamate 5-semialdehyde => (S)-1-Pyrroline-5-carboxylate. L-Glutamate 5-semialdehyde <=> (S)-1-Pyrroline-5-carboxylate + H2O (R03314). Non-enzymatic.
(4) (S)-1-Pyrroline-5-carboxylate => L-Proline. L-Proline + NADP+ <=> (S)-1-Pyrroline-5-carboxylate + NADPH + H+ (R01251, EC 1.5.1.2). Catalysed by pyrroline-5-carboxylate reductase: proC (RGE_00970).

Reaction sequence 15
(1) Carbamoyl phosphate + L-Ornithine => L-Citrulline. Carbamoyl phosphate + L-Ornithine <=> Orthophosphate + L-Citrulline (R01398, EC 2.1.3.3). Catalysed by ornithine carbamoyltransferase: argF (RGE_13320).
(2) L-Citrulline + L-Aspartate => N-(L-Arginino)succinate. ATP + L-Citrulline + L-Aspartate <=> AMP + Diphosphate + N-(L-Arginino)succinate (R01954, EC 6.3.4.5). Catalysed by argininosuccinate synthase: argG (RGE_11760).
(3) N-(L-Arginino)succinate => L-Arginine + Fumarate. N-(L-Arginino)succinate <=> Fumarate + L-Arginine (R01086, EC 4.3.2.1). Catalysed by argininosuccinate lyase: argH (RGE_36510).

Reaction sequence 16
(1) L-Serine => O-Acetyl-L-serine. L-Serine + Acetyl-CoA <=> O-Acetyl-L-serine + CoA (R00586, EC 2.3.1.30). Catalysed by serine O-acetyltransferase: cysE (RGE_15190), cysE (RGE_20110).
(2) O-Acetyl-L-serine + Hydrogen sulfide => L-Cysteine. O-Acetyl-L-serine + Hydrogen sulfide <=> L-Cysteine + Acetate (R00897, EC 2.5.1.47). Catalysed by cysteine synthase: cysK (RGE_09410), cysK (RGE_20100).

Reaction sequence 17
(1) L-Serine + L-Homocysteine => L-Cystathionine. L-Serine + L-Homocysteine <=> L-Cystathionine + H2O (R01290, EC 4.2.1.22). Catalysed by cystathionine beta-synthase: cbs (RGE_20080).
(2) L-Cystathionine => L-Cysteine. L-Cystathionine + H2O <=> L-Cysteine + Ammonia + 2-Oxobutanoate (R01001, EC 4.4.1.1). Catalysed by cystathionine gamma-lyase: metB (RGE_20070).

Reaction sequence 18 (genes listed for only part of it)
(1) L-Aspartate => 4-Phospho-L-aspartate. Reaction R00480 (lysC), as in step 1 of reaction sequence 2.
(2) 4-Phospho-L-aspartate => L-Aspartate 4-semialdehyde. Reaction R02291 (asd), as in step 2 of reaction sequence 2.
(3) L-Aspartate 4-semialdehyde => L-Homoserine. Reaction R01773 (hom), as in step 3 of reaction sequence 8. Alternatively: Reaction R01775 (hom), as in step 3 of reaction sequence 8.
(4) L-Homoserine => O-Succinyl-L-homoserine. Succinyl-CoA + L-Homoserine <=> CoA + O-Succinyl-L-homoserine (R01777, EC 2.3.1.46). Catalysed by homoserine O-acetyltransferase/O-succinyltransferase: metX (RGE_45380).
(5) O-Succinyl-L-homoserine => L-Cystathionine. Reaction R03260. No gene is listed for this step.
(6) From the product of step 3: L-Homoserine => O-Phospho-L-homoserine. Reaction R01771 (thrH, thrB), as in step 4 of reaction sequence 8.
(7) O-Phospho-L-homoserine => L-Cystathionine. Reaction R13363. No gene is listed for this step.
(8) L-Cystathionine => L-Homocysteine. L-Cystathionine + H2O <=> L-Homocysteine + Ammonia + Pyruvate (R01286, EC 4.4.1.13). Catalysed by cysteine-S-conjugate beta-lyase: metC (RGE_31040).
(9) L-Homocysteine => L-Methionine. 5-Methyltetrahydrofolate + L-Homocysteine <=> Tetrahydrofolate + L-Methionine (R00946, EC 2.1.1.13). Catalysed by 5-methyltetrahydrofolate--homocysteine methyltransferase: RGE_02080, metH (RGE_02540).

Reaction sequence 19 (genes listed for only part of it)
(1) Pyruvate => (R)-2-Methylmalate. Reaction R07399. No gene is listed for this step.
(2) (R)-2-Methylmalate => 2-Methylmaleate. (R)-2-Methylmalate <=> 2-Methylmaleate + H2O (R03896, EC 4.2.1.35). Catalysed by 3-isopropylmalate/(R)-2-methylmalate dehydratase large subunit: leuC (RGE_12460); 3-isopropylmalate/(R)-2-methylmalate dehydratase small subunit: leuD (RGE_12480).
(3) 2-Methylmaleate => D-erythro-3-Methylmalate. 2-Methylmaleate + H2O <=> D-erythro-3-Methylmalate (R03898, EC 4.2.1.35). Catalysed by 3-isopropylmalate/(R)-2-methylmalate dehydratase large subunit: leuC; 3-isopropylmalate/(R)-2-methylmalate dehydratase small subunit: leuD.
(4) D-erythro-3-Methylmalate => 2-Oxobutanoate. 2-Oxobutanoate + CO2 + NADH + H+ <=> D-erythro-3-Methylmalate + NAD+ (R00994, EC 1.1.1.85). Catalysed by 3-isopropylmalate dehydrogenase: leuB (RGE_12490).

Reaction sequence 20 (genes listed for only part of it)
(1) D-Ribulose 5-phosphate + Formaldehyde <=> D-arabino-Hex-3-ulose 6-phosphate. Reaction R05338. No gene is listed for this step.
(2) D-arabino-Hex-3-ulose 6-phosphate <=> D-Fructose 6-phosphate. Reaction R05339. No gene is listed for this step.
(3) D-Fructose 6-phosphate <=> D-Fructose 1,6-bisphosphate. ATP + D-Fructose 6-phosphate <=> ADP + D-Fructose 1,6-bisphosphate (R00756, EC 2.7.1.11). Catalysed by ATP-dependent phosphofructokinase / diphosphate-dependent phosphofructokinase: RGE_07440, pfkA (RGE_14210).
(4) D-Fructose 1,6-bisphosphate <=> D-Glyceraldehyde 3-phosphate. D-Fructose 1,6-bisphosphate <=> Glycerone phosphate + D-Glyceraldehyde 3-phosphate (R01068, EC 4.1.2.13). Catalysed by fructose-bisphosphate aldolase, class II: cbbA (RGE_04650), cbbA (RGE_35980).

Further reactions
- N-Acetyl-L-citrulline => L-Citrulline. N-Acetyl-L-citrulline + H2O <=> Acetate + L-Citrulline (R09107, EC 3.5.1.16). Catalysed by acetylornithine deacetylase: argE.
- L-Threonine => 2-Oxobutanoate. L-Threonine <=> 2-Oxobutanoate + Ammonia (R00996, EC 4.3.1.19). Catalysed by threonine dehydratase: RGE_00690, ilvA (RGE_08060), RGE_13660.
- L-Methionine => S-Adenosyl-L-methionine. Orthophosphate + Diphosphate + S-Adenosyl-L-methionine <=> ATP + L-Methionine + H2O (R00177, EC 2.5.1.6). Catalysed by S-adenosylmethionine synthetase: metK (RGE_05090).
- S-Adenosyl-L-homocysteine => S-Ribosyl-L-homocysteine. S-Adenosyl-L-homocysteine + H2O <=> S-Ribosyl-L-homocysteine + Adenine (R00194, EC 3.2.2.9). Catalysed by adenosylhomocysteine nucleosidase: mtnN (RGE_37030).
- L-Arginine => L-Ornithine + Urea. L-Arginine + H2O <=> L-Ornithine + Urea (R00551, EC 3.5.3.1). Catalysed by arginase: rocF (RGE_20600), RGE_37670.
- Prephenate => L-Arogenate. Oxaloacetate + L-Arogenate <=> L-Aspartate + Prephenate (R01731, EC 2.6.1.57). Catalysed by aromatic-amino-acid transaminase: tyrB, RGE_15380.
- L-Arogenate => L-Phenylalanine. L-Arogenate <=> L-Phenylalanine + H2O + CO2 (R00691, EC 4.2.1.51). Catalysed by chorismate mutase / prephenate dehydratase: pheA.
- D-Ribose 5-phosphate => 5-Phospho-alpha-D-ribose 1-diphosphate. ATP + D-Ribose 5-phosphate <=> AMP + 5-Phospho-alpha-D-ribose 1-diphosphate (R01049, EC 2.7.6.1). Catalysed by ribose-phosphate pyrophosphokinase: prs (RGE_08710), RGE_41960.
- Pyruvate => Oxaloacetate. ATP + Pyruvate + HCO3- <=> ADP + Orthophosphate + Oxaloacetate (R00344, EC 6.4.1.1). Catalysed by pyruvate carboxylase: pyc (RGE_21240).
- 3-Methyl-2-oxobutanoic acid => alpha-Isopropylmalate. alpha-Isopropylmalate + CoA <=> Acetyl-CoA + 3-Methyl-2-oxobutanoic acid + H2O (R01213, EC 2.3.3.13). Catalysed by 2-isopropylmalate synthase: leuA (RGE_09780), leuA (RGE_28030).
- alpha-Isopropylmalate => (2R,3S)-3-Isopropylmalate. (2R,3S)-3-Isopropylmalate <=> alpha-Isopropylmalate (R10170, EC 4.2.1.33). Catalysed by 3-isopropylmalate/(R)-2-methylmalate dehydratase large subunit: leuC; 3-isopropylmalate/(R)-2-methylmalate dehydratase small subunit: leuD.
- (2R,3S)-3-Isopropylmalate => 4-Methyl-2-oxopentanoate. (2R,3S)-3-Isopropylmalate + NAD+ <=> 4-Methyl-2-oxopentanoate + CO2 + NADH + H+ (R10052, EC 1.1.1.85). Catalysed by 3-isopropylmalate dehydrogenase: leuB.
- L-Aspartate <=> Oxaloacetate. L-Aspartate + 2-Oxoglutarate <=> Oxaloacetate + L-Glutamate (R00355, EC 2.6.1.1). Catalysed by aspartate aminotransferase: RGE_30830.
- L-Aspartate => L-Asparagine. ATP + L-Aspartate + L-Glutamine + H2O <=> AMP + Diphosphate + L-Asparagine + L-Glutamate (R00578, EC 6.3.5.4). Catalysed by asparagine synthase (glutamine-hydrolysing): asnB (RGE_04200), RGE_04290, RGE_04450, RGE_06970.
- L-Glutamate => L-Glutamine. ATP + L-Glutamate + Ammonia <=> ADP + Orthophosphate + L-Glutamine (R00253, EC 6.3.1.2). Catalysed by glutamine synthetase: puuA (RGE_26250), glnA (RGE_26330).
- L-Glutamine => L-Glutamate. 2 L-Glutamate + NADP+ <=> L-Glutamine + 2-Oxoglutarate + NADPH + H+ (R00114, EC 1.4.1.13). Catalysed by glutamate synthase (NADPH) large chain: gltB (RGE_08280); glutamate synthase (NADPH) small chain: gltD (RGE_08290).
- L-Threonine <=> Glycine. L-Threonine <=> Glycine + Acetaldehyde (R00751, EC 4.1.2.48). Catalysed by threonine aldolase: RGE_36580.
- Glycine <=> L-Serine. 5,10-Methylenetetrahydrofolate + Glycine + H2O <=> Tetrahydrofolate + L-Serine (R00945, EC 2.1.2.1). Catalysed by glycine hydroxymethyltransferase: RGE_02450, glyA (RGE_38960).
- L-Serine => Pyruvate. L-Serine <=> Pyruvate + Ammonia (R00220, EC 4.3.1.17, 4.3.1.19). Catalysed by L-serine dehydratase: sdaA (RGE_07090), sdaA (RGE_15930); threonine dehydratase: RGE_00690, ilvA, RGE_13660.
- 2-Oxoglutarate <=> L-Glutamate. L-Alanine + 2-Oxoglutarate <=> Pyruvate + L-Glutamate (R00258, EC 2.6.1.2). Catalysed by alanine-synthesizing transaminase: RGE_32600.
- (S)-1-Pyrroline-5-carboxylate => L-Proline. L-Proline + NAD+ <=> (S)-1-Pyrroline-5-carboxylate + NADH + H+ (R01248, EC 1.5.1.2). Catalysed by pyrroline-5-carboxylate reductase: proC.
- O-Phospho-L-serine => L-Cysteine. O-Phospho-L-serine + Hydrogen sulfide <=> L-Cysteine + Orthophosphate (R07274, EC 2.5.1.47). Catalysed by cysteine synthase: cysK.
- L-Phenylalanine => L-Tyrosine. Tetrahydrobiopterin + L-Phenylalanine + Oxygen <=> Dihydrobiopterin + L-Tyrosine + H2O (R01795, EC 1.14.16.1). Catalysed by phenylalanine-4-hydroxylase: phhA (RGE_43970).
- O-Acetyl-L-serine => S-Sulfo-L-cysteine. O-Acetyl-L-serine + Thiosulfate <=> S-Sulfo-L-cysteine + Acetate (R03132, EC 2.5.1.144). Catalysed by S-sulfo-L-cysteine synthase (O-acetyl-L-serine-dependent): cysM (RGE_34010).
- L-Histidinol => L-Histidine. L-Histidinol + 2 NAD+ + H2O <=> L-Histidine + 2 NADH + 2 H+ (R01158, EC 1.1.1.23). Catalysed by histidinol dehydrogenase: hisD.
- L-Leucine <=> 4-Methyl-2-oxopentanoate. L-Leucine + 2-Oxoglutarate <=> 4-Methyl-2-oxopentanoate + L-Glutamate (R01090, EC 2.6.1.42). Catalysed by branched-chain amino acid aminotransferase: ilvE, RGE_12190.

This pathway is Biosynthesis of amino acids - Rubrivivax gelatinosus.
KEGG pathway rge01230
Class: Pathway map

Modules complete in this genome
- Valine/isoleucine biosynthesis, pyruvate => valine / 2-oxobutanoate => isoleucine (M00019)
- Serine biosynthesis, glycerate-3P => serine (M00020)
- Cysteine biosynthesis, serine => cysteine (M00021)
- Shikimate pathway, phosphoenolpyruvate + erythrose-4P => chorismate (M00022)
- Tryptophan biosynthesis, chorismate => tryptophan (M00023)
- Phenylalanine biosynthesis, chorismate => phenylpyruvate => phenylalanine (M00024)
- Tyrosine biosynthesis, chorismate => HPP => tyrosine (M00025)
- Histidine biosynthesis, PRPP => histidine (M00026)
- Ornithine biosynthesis, glutamate => ornithine (M00028)
- Cysteine biosynthesis, homocysteine + serine => cysteine (M00338)
- Citrate cycle, first carbon oxidation, oxaloacetate => 2-oxoglutarate (M00010)
- Glycolysis, core module involving three-carbon compounds (M00002)
- PRPP biosynthesis, ribose-5P => PRPP (M00005)
- Pentose phosphate pathway, non-oxidative phase, fructose-6P => ribose-5P (M00007)
- Proline biosynthesis, glutamate => proline (M00015)
- Lysine biosynthesis, succinyl-DAP pathway, aspartate => lysine (M00016)
- Threonine biosynthesis, aspartate => homoserine => threonine (M00018)
- Isoleucine biosynthesis, threonine => 2-oxobutanoate => isoleucine (M00570)
- Leucine biosynthesis, 2-oxoisovalerate => 2-oxoisocaproate (M00432)
- Arginine biosynthesis, ornithine => arginine (M00844)
